One subsystem of Path2Models BMID000000140259, a genome-scale metabolic model of Bacillus amyloliquefaciens LL3: 1 reaction and 1 gene.
The model assigns no subsystems; reactions are grouped by the KEGG pathway of their KEGG reaction, so a group may be only a fragment of its pathway. Arrows are two-way because the pipeline did not curate directions.

1. GDPmannose:dolichyl-phosphate O-beta-D-mannosyltransferase, EC 2.4.1.83
   H(+) + GDP-alpha-D-mannose + Dolichyl phosphate <-> Dolichyl phosphate D-mannose + GDP(2-)  (intracellular)
   Genes: LL3_01390
   KEGG R01009

Subsystem: N-Glycan biosynthesis